YT_bin_37_pep (JianfengLiu1/Biohydrogen_GEMs_iMeta): Folate biosynthesis
Organism: an organism or community that the file does not name
3 reactions and 1 gene.
The model file names no subsystems; reactions are grouped by the subsystem or pathway that their identifiers have in BiGG, VMH, KEGG or MetaCyc, so a group may be only a fragment of its pathway.

1. DACL
   4-aminobenzoate-glutamate + H2O + H+ <=> 4-Aminobenzoate + D-Glutamate  (cytosol)
   Genes: YT_bin_37_GM000808

2. Dihydrofolate:NAD+ oxidoreductase, EC 1.5.1.3
   Folate + H+ + NADH => 7,8-Dihydrofolate + NAD+  (cytosol)

3. PABB, EC 2.6.1.85
   Chorismate + Ammonium => 4-amino-4-deoxychorismate + H2O  (cytosol)